Steroid metabolism in Homo sapiens
Subsystem of blankName (saracardoso/Metabolic_Models), a genome-scale metabolic model of Homo sapiens. It holds 73 reactions and 92 genes.

- 3alpha,7alpha,12alpha-trihydroxy-5beta-cholest-24-enoyl-CoA + H2O → (24R,25R)3alpha,7alpha,12alpha,24-tetrahydroxy-5beta-cholestanoyl-CoA in the mitochondria. MAR01644 (EC 4.2.1.107), encoded by ACAA1 and EHHADH and HSD17B4. PMID 10709654.
- (24R,25R)3alpha,7alpha,12alpha,24-tetrahydroxy-5beta-cholestanoyl-CoA + NAD+ ⇌ 3alpha,7alpha,12alpha-trihydroxy-5beta-24-oxocholestanoyl-CoA + H+ + NADH in the mitochondria. MAR01651 (EC 1.1.1.35, 1.1.1.211), encoded by HSD17B10 and HADHA and HADH. PMID 10709654.
- cholesterol-sulfate + H2O → cholesterol + H+ + sulfate in the cytosol. MAR01920 (EC 3.1.6.2), encoded by STS. PMID 1606923, 10049998. Closed in the default model.
- cholesterol + STAR → cholesterol-STAR in the cytosol. MAR01924, encoded by STARD7 or STARD8 or STARD13 or STAR or STARD9 or STARD4 or STARD5 or STARD6 or STARD10. PMID 15897605. Closed in the default model.
- cholesterol-STAR → cholesterol + STAR in the mitochondria. MAR01926, no gene assigned. PMID 16973755. Closed in the default model.
- cholesterol + H+ + NADPH + O2 → 22beta-hydroxycholesterol + H2O + NADP+ in the mitochondria. MAR01927 (EC 1.14.13.-), encoded by COQ6 or CYP2E1 or CYP4V2. PMID 9578606, 3024157. Closed in the default model.
- 22beta-hydroxycholesterol + H+ + NADPH + O2 → 20alpha,22beta dihydroxycholesterol + H2O + NADP+ in the mitochondria. MAR01928 (EC 1.14.15.16), encoded by CYP11A1. PMID 3024157, 9578606. Closed in the default model.
- 20alpha,22beta dihydroxycholesterol + H+ + NADPH + O2 → 2 H2O + isocaproic-aldehyde + NADP+ + pregnenolone in the mitochondria. MAR01929 (EC 1.14.15.16), encoded by CYP11A1. PMID 9578606, 3024157. Closed in the default model.
- cholesterol + H+ + NADPH + 2 O2 → 2 H2O + isocaproic-aldehyde + NADP+ + pregnenolone in the mitochondria. MAR07935 (EC 1.14.15.6), encoded by CYP11A1.
- H+ + NADPH + O2 + pregnenolone → 21-hydroxypregnenolone + H2O + NADP+ in the cytosol. Formation of 21-hydroxypregnenolone (EC 1.14.99.10), encoded by CYP21A2. Closed in the default model.
- 21-hydroxypregnenolone + NAD+ → 11-deoxycorticosterone + H+ + NADH in the cytosol. Formation of 11-deoxycorticosterone (EC 1.1.1.145, 5.3.3.1), encoded by HSD3B1 or HSD3B2.
- 17alpha-hydroxypregnenolone + H+ + NADPH + O2 → 17alpha,21-dihydroxypregnenolone + H2O + NADP+ in the cytosol. MAR01948 (EC 1.14.99.10), encoded by CYP21A2. Closed in the default model.
- 17alpha,21-dihydroxypregnenolone + NAD+ → 11-deoxycortisol + H+ + NADH in the cytosol. MAR01949 (EC 1.1.1.145, 5.3.3.1), encoded by HSD3B1 or HSD3B2. Closed in the default model.
- cortisol + H2O + NADP+ → 21-deoxycortisol + H+ + NADPH + O2 in the cytosol. MAR01990 (EC 1.14.99.10), encoded by CYP21A2.
- 21-deoxycortisol + H2O + NADP+ → 11beta-hydroxyprogesterone + H+ + NADPH + O2 in the cytosol. MAR01991 (EC 1.14.99.9), encoded by CYP17A1.
- 11beta-hydroxyprogesterone + H+ + NADPH + O2 → corticosterone + H2O + NADP+ in the cytosol. MAR01992 (EC 1.14.99.10), encoded by CYP21A2.
- 3alpha-hydroxy-5alpha-pregnan-20-one + NADP+ → 5alpha-pregnane-3,20-dione + H+ + NADPH in the cytosol. MAR02003 (EC 1.1.1.213), encoded by AKR1C2 or AKR1C1 or AKR1C3 or AKR1C4. Closed in the default model.
- 5alpha-pregnane-3,20-dione + NADP+ ⇌ H+ + NADPH + progesterone in the cytosol. MAR02002 (EC 1.3.1.30), encoded by SRD5A3 or SRD5A1 or SRD5A2.
- H+ + NADPH + O2 + progesterone → 11beta-hydroxyprogesterone + H2O + NADP+ in the cytosol. MAR01993 (EC 1.14.15.4), encoded by CYP11B1 or CYP11B2. Closed in the default model.
- H+ + NADPH + O2 + progesterone → 11-deoxycorticosterone + H2O + NADP+ in the cytosol. MAR02007 (EC 1.14.99.10), encoded by CYP21A2. PMID 3487786, 3038528. Closed in the default model.
- H+ + NADPH + progesterone → 20alpha-hydroxy-4-pregnen-3-one + NADP+ in the cytosol. MAR07976, encoded by AKR1C1.
- 20alpha-hydroxy-4-pregnen-3-one + NAD+ → H+ + NADH + progesterone in the cytosol. MAR10066, encoded by AKR1C1. PMID 11013348, 6935192, 10557352, 8172618. Closed in the default model.
- 5alpha-pregnane-3,20-dione + H+ + NADH ⇌ allopregnanolone + NAD+ in the cytosol. MAR02004 (EC 1.1.1.50), encoded by AKR1C4. PMID 12416991.
- allopregnanolone + H+ + NADH + O2 → 21-hydroxyallopregnanolone + H2O + NAD+ in the cytosol. MAR02005 (EC 1.14.99.10), encoded by CYP21A2. PMID 12376740.
- 11-deoxycorticosterone + H+ + NADPH + O2 → corticosterone + H2O + NADP+ in the mitochondria. MAR02009 (EC 1.14.15.4), encoded by CYP11B1 or CYP11B2. PMID 2592361, 1741400. Closed in the default model.
- corticosterone + H+ + NADPH + O2 → 18-hydroxycorticosterone + H2O + NADP+ in the mitochondria. MAR02010 (EC 1.14.15.5), encoded by CYP11B2. PMID 2592361, 2256920. Closed in the default model.
- 18-hydroxycorticosterone + H+ + NADPH + O2 → aldosterone + 2 H2O + NADP+ in the mitochondria. MAR02011 (EC 1.14.15.5), encoded by CYP11B2. PMID 2592361, 2256920. Closed in the default model.
- bilirubin + 2 UDP-glucuronate → bilirubin-bisglucuronoside + 2 UDP in the endoplasmic reticulum. MAR04766 (EC 2.4.1.17), encoded by UGT2B10 or UGT2A3 or UGT2B28 or UGT3A1 or UGT2B4 or UGT1A6 or UGT3A2 or UGT2B7 or UGT2A1 or UGT2B15 or UGT2B17 or UGT2B11 or UGT1A5 or UGT1A9 or UGT1A1 or UGT1A8 or UGT1A10 or UGT1A3 or UGT1A7 or UGT1A4. PMID 10575553, 12920162, 16399341. Closed in the default model.
- 2 3,5-diiodo-L-tyrosine + H2O2 → dehydroalanine + 2 H2O + thyroxine in the cytosol. MAR06795 (EC 1.11.1.8), encoded by TPO. Closed in the default model.
- 3,5-diiodo-L-tyrosine + 3-iodo-L-tyrosine + H2O2 → dehydroalanine + 2 H2O + triiodothyronine in the cytosol. MAR06796 (EC 1.11.1.8), encoded by TPO. Closed in the default model.
- NAD+ + pregnenolone → H+ + NADH + progesterone in the cytosol. MAR07930 (EC 5.3.3.1), encoded by HSD3B1 or HSD3B2.
- 11-deoxycorticosterone + H+ + NADPH + 2 O2 → aldosterone + 2 H2O + NADP+ in the mitochondria. MAR07934 (EC 1.14.15.5), encoded by CYP11B2.
- 17alpha-hydroxypregnenolone + H+ + NADPH + 0.5 O2 → acetaldehyde + dehydroepiandrosterone + H2O + NADP+ in the endoplasmic reticulum. MAR07936 (EC 1.14.99.9), encoded by CYP17A1. Closed in the default model.
- dehydroepiandrosterone + NAD+ → 4-androstene-3,17-dione + H+ + NADH in the endoplasmic reticulum. MAR07954 (EC 5.3.3.1), encoded by HSD3B1 or HSD3B2. Closed in the default model.
- 4-androstene-3,17-dione + NADPH + 2 O2 → estrone + formate + 2 H2O + NADP+ in the endoplasmic reticulum. MAR07940, encoded by CYP3A43 or CYP2D6 or CYP3A5 or CYP2C18 or CYP2E1 or CYP2J2 or CYP19A1 or CYP1B1 or CYP2C9 or CYP2C8 or CYP1A1 or CYP1A2 or CYP4B1 or CYP2U1 or CYP3A4 or CYP3A7 or CYP2S1 or CYP4F11 or CYP4Z1 or CYP4F12 or CYP4X1 or CYP4F8 or CYP2B6 or CYP2F1 or CYP2A13 or CYP2A7 or CYP2A6 or CYP3A7-CYP3A51P.
- estrone + UDP-glucuronate → estrone-glucuronide + UDP in the endoplasmic reticulum. MAR07962 (EC 2.4.1.17), encoded by UGT1A1 or UGT1A8 or UGT1A10. Closed in the default model.
- estrone + H+ + NADH → estradiol-17beta + NAD+ in the endoplasmic reticulum. MAR07968 (EC 1.1.1.62, 1.1.1.64), encoded by HSD17B6 or HSD17B2 or HSD17B1 or HSD17B7 or HSD17B12 or HSD17B11 or HSD17B8. Closed in the default model.
- estradiol-17beta + UDP-glucuronate → estradiol-17beta 3-glucuronide + UDP in the endoplasmic reticulum. MAR07648 (EC 2.4.1.17), encoded by UGT2B10 or UGT2A3 or UGT2B28 or UGT3A1 or UGT2B4 or UGT1A6 or UGT3A2 or UGT2B7 or UGT2A1 or UGT2B15 or UGT2B17 or UGT2B11 or UGT1A5 or UGT1A9 or UGT1A1 or UGT1A8 or UGT1A10 or UGT1A3 or UGT1A7 or UGT1A4.
- estradiol-17beta + H+ + NADPH + O2 → estriol + H2O + NADP+ in the endoplasmic reticulum. ESTRr, no gene assigned.
- estriol + UDP-glucuronate → 16-glucuronide-estriol + UDP in the endoplasmic reticulum. MAR07984 (EC 2.4.1.17), encoded by UGT2B28 or UGT2B4 or UGT1A1 or UGT1A8 or UGT1A10.
- estrone [endoplasmic reticulum] + H+ [cytosol] + NADPH [endoplasmic reticulum] → estradiol-17beta [endoplasmic reticulum] + NADP+ [endoplasmic reticulum]. MAR02041 (EC 1.1.1.62, 1.1.1.64), encoded by HSD17B6 or HSD17B2 or HSD17B1 or HSD17B7 or HSD17B12 or HSD17B11 or HSD17B8. PMID 19027824. Closed in the default model.
- estrone + H+ + NADPH → estradiol-17beta + NADP+ in the endoplasmic reticulum. Testicular 17-Beta-Hydroxysteroid Dehydrogenase (EC 1.1.1.62), encoded by HSD17B7. PMID 12732193.
- 4-androstene-3,17-dione + H+ + NADH → NAD+ + testosterone in the endoplasmic reticulum. MAR07955 (EC 1.1.1.239), encoded by HSD17B6 or HSD17B2 or HSD17B8. Closed in the default model.
- NADPH + 2 O2 + testosterone → estradiol-17beta + formate + 2 H2O + NADP+ in the endoplasmic reticulum. MAR07941, encoded by CYP3A43 or CYP2D6 or CYP3A5 or CYP2C18 or CYP2E1 or CYP2J2 or CYP19A1 or CYP1B1 or CYP2C9 or CYP2C8 or CYP1A1 or CYP1A2 or CYP4B1 or CYP2U1 or CYP3A4 or CYP3A7 or CYP2S1 or CYP4F11 or CYP4Z1 or CYP4F12 or CYP4X1 or CYP4F8 or CYP2B6 or CYP2F1 or CYP2A13 or CYP2A7 or CYP2A6 or CYP3A7-CYP3A51P. Closed in the default model.
- H+ + NADPH + O2 + testosterone → 19-hydroxytestosterone + H2O + NADP+ in the endoplasmic reticulum. MAR07957 (EC 1.14.14.1), encoded by CYP3A43 or CYP2D6 or CYP3A5 or CYP2C18 or CYP2E1 or CYP2J2 or CYP19A1 or CYP1B1 or CYP2C9 or CYP2C8 or CYP1A1 or CYP1A2 or CYP4B1 or CYP2U1 or CYP3A4 or CYP3A7 or CYP2C19 or CYP2S1 or CYP4F11 or CYP4Z1 or CYP4F12 or CYP4X1 or CYP4F8 or CYP2B6 or CYP2F1 or CYP2A13 or CYP2A7 or CYP2A6 or CYP3A7-CYP3A51P. Closed in the default model.
- H+ + NADPH + O2 + testosterone → 6beta-hydroxytestosterone + H2O + NADP+ in the endoplasmic reticulum. MAR07958 (EC 1.14.14.1), encoded by CYP3A7 or CYP3A7-CYP3A51P. Closed in the default model.
- testosterone + UDP-glucuronate → testosterone glucuronide + UDP in the endoplasmic reticulum. MAR07959 (EC 2.4.1.17), encoded by UGT2B28 or UGT2B7 or UGT2B17 or UGT1A1 or UGT1A8 or UGT1A10.
- 17alpha-hydroxypregnenolone + NAD+ → 17alpha-hydroxyprogesterone + H+ + NADH in the endoplasmic reticulum. MAR07939 (EC 5.3.3.1), encoded by HSD3B1 or HSD3B2. Closed in the default model.
- 17alpha-hydroxyprogesterone + H+ + NADPH + O2 → 11-deoxycortisol + H2O + NADP+ in the endoplasmic reticulum. MAR07928 (EC 1.14.99.10), encoded by CYP21A2.
- 17alpha-hydroxyprogesterone + H+ + NADPH + 0.5 O2 → 4-androstene-3,17-dione + acetaldehyde + H2O + NADP+ in the endoplasmic reticulum. MAR07938 (EC 1.14.99.9), encoded by CYP17A1. Closed in the default model.
- cortisone + H+ + NADPH → cortisol + NADP+ in the endoplasmic reticulum. MAR07942 (EC 1.1.1.146), encoded by HSD11B1. Closed in the default model.
- cortisol + H+ + NADPH → 11beta-hydroxyandrost-4-ene-3,17-dione + acetaldehyde + H2O + NADP+ in the endoplasmic reticulum. RE2768R (EC 2.3.1.65), encoded by CYP17A1. PMID 10049998.
- cortisone + H+ + NADH → cortisol + NAD+ in the endoplasmic reticulum. MAR07943 (EC 1.1.1.-), encoded by HSD11B2. Closed in the default model.
- estrone 3-sulfate + H2O → estrone + H+ + sulfate in the endoplasmic reticulum. MAR07945 (EC 3.1.6.2), encoded by STS. Closed in the default model.
- H2O + pregnenolone sulfate → H+ + pregnenolone + sulfate in the endoplasmic reticulum. MAR07948 (EC 3.1.6.2), encoded by STS. Closed in the default model.
- NAD+ + pregnenolone → H+ + NADH + progesterone in the endoplasmic reticulum. MAR07931 (EC 5.3.3.1), encoded by HSD3B1 or HSD3B2. Closed in the default model.
- H+ + NADPH + O2 + progesterone → 11-deoxycorticosterone + H2O + NADP+ in the endoplasmic reticulum. MAR07932 (EC 1.14.99.10), encoded by CYP21A2. Closed in the default model.
- H+ + NADPH + O2 + progesterone → 17alpha-hydroxyprogesterone + H2O + NADP+ in the endoplasmic reticulum. MAR07937 (EC 1.14.99.9), encoded by CYP17A1. Closed in the default model.
- cholesterol-sulfate + H2O → cholesterol + H+ + sulfate in the endoplasmic reticulum. MAR07950 (EC 3.1.6.2), encoded by STS. Closed in the default model.
- dehydroepiandrosterone sulfate + H2O → dehydroepiandrosterone + H+ + sulfate in the endoplasmic reticulum. MAR07952 (EC 3.1.6.2), encoded by STS. Closed in the default model.
- androsterone + UDP-glucuronate → androsterone-glucuronide + UDP in the endoplasmic reticulum. MAR07965 (EC 2.4.1.17), encoded by UGT2B28 or UGT2B7 or UGT2B17 or UGT1A1 or UGT1A8 or UGT1A10.
- androsterone + H+ + NADPH + 1.5 O2 → 16alpha-hydroxydehydroepiandrosterone + 2 H2O + NADP+ in the endoplasmic reticulum. MAR07970 (EC 1.1.1.270), encoded by HSD17B7.
- 16alpha-hydroxydehydroepiandrosterone + H+ + NADH → 5alpha-androstane-3,17-dione + H2O + NAD+ in the endoplasmic reticulum. MAR07971 (EC 5.3.3.1), encoded by HSD3B1 or HSD3B2.
- 16alpha-hydroxydehydroepiandrosterone + H+ + NADPH → 5alpha-androstane-3,17-dione + H2O + NADP+ in the endoplasmic reticulum. MAR07972 (EC 5.3.3.1), encoded by HSD3B1 or HSD3B2.
- 17alpha-hydroxypregnenolone + NAD+ → 17alpha-hydroxyprogesterone + H+ + NADH in the cytosol. MAR07973 (EC 5.3.3.1), encoded by HSD3B1 or HSD3B2.
- 17alpha-hydroxyprogesterone + H+ + NADPH + O2 → 21-deoxycortisol + H2O + NADP+ in the cytosol. MAR01989 (EC 1.14.15.4), encoded by CYP11B1 or CYP11B2. Closed in the default model.
- 5-alpha-dihydrotestosterone + PAPS → 5alpha-dihydrotestosterone-sulfate + H+ + PAP in the cytosol. MAR07974 (EC 2.8.2.14), encoded by SULT2A1. Closed in the default model.
- PAPS + testosterone → H+ + PAP + testosterone sulfate in the cytosol. MAR07978 (EC 2.8.2.14), encoded by SULT2A1. Closed in the default model.
- etiocholanolone + UDP-glucuronate → etiocholan-3alpha-ol-17-one 3-glucuronide + UDP in the endoplasmic reticulum. MAR07980 (EC 2.4.1.17), encoded by UGT1A1 or UGT1A8 or UGT1A10.
- 5-alpha-dihydrotestosterone + UDP-glucuronate → 5alpha-dihydrotestosterone-glucuronide + UDP in the endoplasmic reticulum. MAR07987 (EC 2.4.1.17), encoded by UGT2B28 or UGT2B4 or UGT1A1 or UGT1A8 or UGT1A10.
- bilirubin + UDP-glucuronate ⇌ bilirubin-monoglucuronoside + UDP in the endoplasmic reticulum. UDP-Glucuronosyltransferase 1-10 Precursor, Microsomal (EC 2.4.1.17), encoded by UGT1A8. PMID 7945246.
- 4-androstene-3,17-dione + H+ + NADPH + O2 → H2O + NADP+ + 19-Hydroxyandrost-4-Ene-3,17-Dione in the cytosol. Hydroxylation of Androst-4-Ene-3, 17-Dione (EC 1.14.14.1), encoded by CYP2D6. PMID 21962087. Closed in the default model.
- 16alpha-hydroxyestrone + H+ + NADH → estriol + NAD+ in the endoplasmic reticulum. ESTR2r (EC 6.2.1.2), no gene assigned. Closed in the default model.

Genes: ACAA1, EHHADH, HSD17B4, HSD17B10, HADHA, HADH, STS, STARD7, STARD8, STARD13, STAR, STARD9, STARD4, STARD5, STARD6, STARD10, COQ6, CYP2E1, CYP4V2, CYP11A1, CYP21A2, HSD3B1, HSD3B2, CYP11B1, CYP11B2, CYP17A1, SRD5A3, SRD5A1, SRD5A2, AKR1C2, AKR1C1, AKR1C3, AKR1C4, UGT2B10, UGT2A3, UGT2B28, UGT3A1, UGT2B4, UGT1A6, UGT3A2, UGT2B7, UGT2A1, UGT2B15, UGT2B17, UGT2B11, UGT1A5, UGT1A9, UGT1A1, UGT1A8, UGT1A10, UGT1A3, UGT1A7, UGT1A4, TPO, CYP3A43, CYP2D6, CYP3A5, CYP2C18, CYP2J2, CYP19A1, CYP1B1, CYP2C9, CYP2C8, CYP1A1, CYP1A2, CYP4B1, CYP2U1, CYP3A4, CYP3A7, CYP2S1, CYP4F11, CYP4Z1, CYP4F12, CYP4X1, CYP4F8, CYP2B6, CYP2F1, CYP2A13, CYP2A7, CYP2A6, CYP3A7-CYP3A51P, HSD11B1, HSD11B2, HSD17B6, HSD17B2, HSD17B8, CYP2C19, HSD17B1, HSD17B7, HSD17B12, HSD17B11, SULT2A1